AGORA 1.03 Bacillus firmus DS1: Fatty acid oxidation
Organism: Bacillus firmus DS1
8 reactions and 11 genes.

- Acetyl-CoA + Butanoyl-CoA <=> 3-Oxohexanoyl-CoA + Coenzyme A in the cytosol. acetyl-CoA C-acyltransferase (butanoyl-CoA) (r) (EC 2.3.1.16, 2.3.1.9), encoded by g.209412.CDS.936 or (g.209412.CDS.1731 or g.209412.CDS.4298 or g.209412.CDS.2708 or g.209412.CDS.733 or g.209412.CDS.2081 or g.209412.CDS.1908) or (g.209412.CDS.733 or g.209412.CDS.2708 or g.209412.CDS.2081 or g.209412.CDS.1908 or g.209412.CDS.4298 or g.209412.CDS.1731).
- Acetyl-CoA + Hexanoyl-CoA (n-C6:0CoA) <=> 3-Oxooctanoyl-CoA + Coenzyme A in the cytosol. acetyl-CoA C-acyltransferase (hexanoyl-CoA) (r) (EC 2.3.1.9), encoded by g.209412.CDS.936 or (g.209412.CDS.1908 or g.209412.CDS.733 or g.209412.CDS.2081 or g.209412.CDS.2708 or g.209412.CDS.4298 or g.209412.CDS.1731).
- Acetyl-CoA + Octanoyl-CoA (n-C8:0CoA) <=> 3-Oxodecanoyl-CoA + Coenzyme A in the cytosol. acetyl-CoA C-acyltransferase (octanoyl-CoA) (r) (EC 2.3.1.16, 2.3.1.9), encoded by g.209412.CDS.936 or (g.209412.CDS.1731 or g.209412.CDS.4298 or g.209412.CDS.2081 or g.209412.CDS.733 or g.209412.CDS.2708 or g.209412.CDS.1908).
- Acetyl-CoA + Decanoyl-CoA (n-C10:0CoA) <=> 3-Oxododecanoyl-CoA + Coenzyme A in the cytosol. acetyl-CoA C-acyltransferase (decanoyl-CoA) (r) (EC 2.3.1.9), encoded by g.209412.CDS.936 or (g.209412.CDS.1731 or g.209412.CDS.4298 or g.209412.CDS.1908 or g.209412.CDS.2708 or g.209412.CDS.733 or g.209412.CDS.2081).
- Acetyl-CoA + Dodecanoyl-CoA (n-C12:0CoA) <=> 3-Oxotetradecanoyl-CoA + Coenzyme A in the cytosol. acetyl-CoA C-acyltransferase (dodecanoyl-CoA) (r) (EC 2.3.1.16, 2.3.1.9), encoded by g.209412.CDS.936 or (g.209412.CDS.1908 or g.209412.CDS.733 or g.209412.CDS.2708 or g.209412.CDS.2081 or g.209412.CDS.1731 or g.209412.CDS.4298).
- Acetyl-CoA + Tetradecanoyl-CoA (n-C14:0CoA) <=> 3-oxopalmitoyl-CoA(4-) + Coenzyme A in the cytosol. acetyl-CoA C-acyltransferase (tetradecanoyl-CoA) (r) (EC 2.3.1.155, 2.3.1.16, 2.3.1.9), encoded by g.209412.CDS.936 or (g.209412.CDS.4298 or g.209412.CDS.1731 or g.209412.CDS.2708 or g.209412.CDS.733 or g.209412.CDS.2081 or g.209412.CDS.1908).
- acyl carrier protein + Acetyl-CoA <=> Acetyl-ACP + Coenzyme A in the cytosol. Acetyl Coenzyme A Acp Transacylase (EC 2.3.1.-, 2.3.1.179, 2.3.1.180), encoded by (g.209412.CDS.4510 or g.209412.CDS.399) and g.209412.CDS.15.
- acyl carrier protein + Malonyl-CoA <=> Coenzyme A + Malonyl-[acyl-carrier protein] in the cytosol. Malonyl Coenzyme A-Acp Transacylase (EC 2.3.1.-, 2.3.1.0, 2.3.1.39), encoded by g.209412.CDS.1683.